A KEGG organism pathway
Organism: Ips typographus (European spruce bark beetle)
Derived from the reference map by orthology, which does not show that the pathway is active here.
Only part of this genome's gene assignments is listed here.

## Reactions
6-Hydroxyhexanoic acid => Adipate semialdehyde. 6-Hydroxyhexanoic acid + NADP+ <=> Adipate semialdehyde + NADPH + H+ (R05231, EC 1.1.1.2). Catalysed by alcohol dehydrogenase (NADP+): 145729123.
1-Hydroxymethylnaphthalene => 1-Naphthaldehyde. 1-Hydroxymethylnaphthalene + NAD+ <=> 1-Naphthaldehyde + NADH + H+ (R06917, EC 1.1.1.1). Catalysed by S-(hydroxymethyl)glutathione dehydrogenase / alcohol dehydrogenase: Fdh (145733076).
(2-Naphthyl)methanol => 2-Naphthaldehyde. (2-Naphthyl)methanol + NAD+ <=> 2-Naphthaldehyde + NADH + H+ (R06927, EC 1.1.1.1). Catalysed by S-(hydroxymethyl)glutathione dehydrogenase / alcohol dehydrogenase: Fdh.

The pathway described above: Degradation of aromatic compounds - Ips typographus (European spruce bark beetle)
KEGG pathway ity01220
Class: Pathway map
